pyrimidine deoxyribonucleotides de novo biosynthesis III in an organism or community that the file does not name
Subsystem of GCA_013009555.1 (dienerlab/2026_strain_course), a genome-scale metabolic model of an organism or community that the file does not name. It holds 50 reactions and 11 genes.

1. ATP phosphohydrolase (protein-secreting), EC 7.1.2.2
   H2O + ATP => H+ + Phosphate + ADP  (cytosol)
   Genes: CP046176_1_1831 or CP046176_1_2532 or CP046176_1_2521 or CP046176_1_3762

2. NAD+ phosphohydrolase, EC 3.6.1.23, 3.6.1.9
   H2O + NAD => 2 H+ + AMP + Nicotinamide ribonucleotide  (cytosol)
   Genes: CP046176_1_1281 or CP046176_1_243

3. ATP:2'-deoxy-5-hydroxymethylcytidine-5'-diphosphate phosphotransferase, EC 2.7.4.6
   ATP + 2'-Deoxy-5-hydroxymethylcytidine-5'-diphosphate <=> ADP + 2'-Deoxy-5-hydroxymethylcytidine-5'-triphosphate  (cytosol)
   Genes: CP046176_1_3701

4. ATP:5-hydroxymethyldeoxycytidylate phosphotransferase, EC 2.7.4.12, 2.7.4.13, 2.7.4.9
   ADP + 2'-Deoxy-5-hydroxymethylcytidine-5'-diphosphate <=> H+ + ATP + 5-Hydroxymethyldeoxycytidylate  (cytosol)

5. ATP:UDP phosphotransferase, EC 2.7.4.6
   ATP + UDP <=> ADP + UTP  (cytosol)
   Genes: CP046176_1_3701

6. UTP phosphohydrolase, EC 3.6.1.5
   H2O + UTP => H+ + Phosphate + UDP  (cytosol)
   Genes: CP046176_1_3762

7. Uridine triphosphate pyrophosphohydrolase, EC 3.6.1.23, 3.6.1.9
   H2O + UTP => 2 H+ + PPi + UMP  (cytosol)
   Genes: CP046176_1_1281 or CP046176_1_243

8. FAD nucleotidohydrolase, EC 3.6.1.23, 3.6.1.9
   H2O + FAD => 2 H+ + AMP + FMN  (cytosol)
   Genes: CP046176_1_1281 or CP046176_1_243

9. UDP-glucose glucophosphohydrolase, EC 3.6.1.23, 3.6.1.9
   H2O + UDP-glucose => 2 H+ + UMP + Glucose-1-phosphate  (cytosol)
   Genes: CP046176_1_1281 or CP046176_1_243

10. ATP:GDP phosphotransferase, EC 2.7.4.6
   ATP + GDP <=> ADP + GTP  (cytosol)
   Genes: CP046176_1_3701

11. GTP phosphohydrolase (vesicle-releasing), EC 3.6.1.5
   H2O + GTP => H+ + Phosphate + GDP  (cytosol)
   Genes: CP046176_1_3762

12. GTP diphosphohydrolase (diphosphate-forming), EC 3.6.1.23, 3.6.1.9
   H2O + GTP => 2 H+ + PPi + GMP  (cytosol)
   Genes: CP046176_1_1281 or CP046176_1_243

13. 3'-phosphoadenylyl-sulfate sulfohydrolase, EC 3.6.1.23, 3.6.1.9
   H2O + 3-phosphoadenylylsulfate => 2 H+ + Adenosine 3-5-bisphosphate + Sulfate  (cytosol)
   Genes: CP046176_1_1281 or CP046176_1_243

14. Thiamin diphosphate phosphohydrolase, EC 3.6.1.15
   H2O + TPP => 2 H+ + Phosphate + Thiamine phosphate  (cytosol)

15. ATP:dTMP phosphotransferase, EC 2.7.4.12, 2.7.4.13, 2.7.4.9
   H+ + ATP + dTMP <=> ADP + dTDP  (cytosol)

16. ATP:dTDP phosphotransferase, EC 2.7.4.6
   ATP + dTDP <=> ADP + TTP  (cytosol)
   Genes: CP046176_1_3701

17. XTP pyrophosphohydrolase, EC 3.6.1.23, 3.6.1.9
   H2O + XTP => 2 H+ + PPi + XMP  (cytosol)
   Genes: CP046176_1_1281 or CP046176_1_243

18. Deamino-NAD+ nucleotidohydrolase, EC 3.6.1.23, 3.6.1.9
   H2O + Deamido-NAD => 2 H+ + AMP + Nicotinate ribonucleotide  (cytosol)
   Genes: CP046176_1_1281 or CP046176_1_243

19. Dephospho-CoA nucleotidohydrolase, EC 3.6.1.23, 3.6.1.9
   H2O + Dephospho-CoA => 2 H+ + AMP + Phosphopantetheine  (cytosol)
   Genes: CP046176_1_1281 or CP046176_1_243

20. Dinucleotide nucleotidohydrolase, EC 3.6.1.23, 3.6.1.9
   H2O + Dinucleotide => 2 Mononucleotide  (cytosol)
   Genes: CP046176_1_1281 or CP046176_1_243

21. ATP:deoxynucleoside-phosphate phosphotransferase, EC 2.7.4.25, 2.7.4.14, 2.7.4.13
   ATP + Deoxynucleoside phosphate <=> ADP + Deoxynucleoside diphosphate  (cytosol)
   Genes: CP046176_1_672

22. nucleoside-triphosphatase (XTP), EC 3.6.1.15
   H2O + XTP => H+ + Phosphate + XDP  (cytosol)

23. inosine triphosphate pyrophosphatase, EC 3.6.1.23, 3.6.1.9
   H2O + 6-Thioinosine-5'-triphosphate => H+ + PPi + 6-Thioinosine 5'-monophosphate  (cytosol)
   Genes: CP046176_1_1281 or CP046176_1_243

24. ATP:nucleoside-diphosphate phosphotransferase, EC 2.7.4.6
   ATP + NDP <=> ADP + NTP  (cytosol)
   Genes: CP046176_1_3701

25. NTP phosphohydrolase, EC 3.6.1.15
   H2O + NTP => H+ + Phosphate + NDP  (cytosol)

26. CTP phosphohydrolase, EC 3.6.1.5
   H2O + CTP => H+ + Phosphate + CDP  (cytosol)
   Genes: CP046176_1_3762

27. ATP:CDP phosphotransferase, EC 2.7.4.6
   ATP + CDP <=> ADP + CTP  (cytosol)
   Genes: CP046176_1_3701

28. 2'-Deoxycytidine diphosphate:oxidized-thioredoxin 2'-oxidoreductase, EC 1.17.4.1
   CDP + trdrd => H2O + dCDP + trdox  (cytosol)
   Genes: CP046176_1_2140 and CP046176_1_2141

29. ATP:dCDP phosphotransferase, EC 2.7.4.6
   ATP + dCDP <=> ADP + dCTP  (cytosol)
   Genes: CP046176_1_3701

30. nucleoside triphosphate phosphohydrolase, EC 3.6.1.15
   H2O + dCTP => H+ + Phosphate + dCDP  (cytosol)

31. 2'-Deoxyribonucleoside diphosphate:oxidized-thioredoxin 2'-oxidoreductase, EC 1.17.4.1
   H2O + trdox + 2'-Deoxyribonucleoside diphosphate <=> trdrd + Ribonucleoside diphosphate  (cytosol)
   Genes: CP046176_1_2140 and CP046176_1_2141

32. 2'-Deoxyadenosine 5'-diphosphate:oxidized-thioredoxin 2'-oxidoreductase, EC 1.17.4.1
   ADP + trdrd => H2O + dADP + trdox  (cytosol)
   Genes: CP046176_1_2140 and CP046176_1_2141

33. ATP:dADP phosphotransferase, EC 2.7.4.6
   ATP + dADP <=> ADP + dATP  (cytosol)
   Genes: CP046176_1_3701

34. nucleoside triphosphate phosphohydrolase, EC 3.6.1.15
   H2O + dATP => H+ + Phosphate + dADP  (cytosol)

35. 2'-Deoxyguanosine 5'-diphosphate:oxidized-thioredoxin 2'-oxidoreductase, EC 1.17.4.1
   GDP + trdrd => H2O + dGDP + trdox  (cytosol)
   Genes: CP046176_1_2140 and CP046176_1_2141

36. ATP:dGDP phosphotransferase, EC 2.7.4.6
   ATP + dGDP <=> ADP + dGTP  (cytosol)
   Genes: CP046176_1_3701

37. 2'-Deoxyguanosine 5'-triphosphate diphosphohydrolase, EC 3.6.1.23, 3.6.1.9
   H2O + dGTP => 2 H+ + PPi + dGMP  (cytosol)
   Genes: CP046176_1_1281 or CP046176_1_243

38. ATP:(d)GMP phosphotransferase, EC 2.7.4.8
   H+ + ATP + dGMP <=> ADP + dGDP  (cytosol)
   Genes: CP046176_1_398

39. nucleoside triphosphate phosphohydrolase, EC 3.6.1.15
   H2O + dGTP => H+ + Phosphate + dGDP  (cytosol)

40. 2'-Deoxyuridine 5'-diphosphate:oxidized-thioredoxin 2'-oxidoreductase, EC 1.17.4.1
   UDP + trdrd => H2O + dUDP + trdox  (cytosol)
   Genes: CP046176_1_2140 and CP046176_1_2141

41. ATP:dUMP phosphotransferase, EC 2.7.4.12, 2.7.4.13, 2.7.4.9
   H+ + ATP + dUMP <=> ADP + dUDP  (cytosol)

42. ATP:dUDP phosphotransferase, EC 2.7.4.6
   ATP + dUDP <=> ADP + dUTP  (cytosol)
   Genes: CP046176_1_3701

43. dUTP nucleotidohydrolase, EC 3.6.1.23, 3.6.1.9
   H2O + dUTP => 2 H+ + PPi + dUMP  (cytosol)
   Genes: CP046176_1_1281 or CP046176_1_243

44. dUTP nucleotidohydrolase, EC 3.6.1.15
   H2O + dUTP => H+ + Phosphate + dUDP  (cytosol)

45. ITP phosphohydrolase, EC 3.6.1.5
   H2O + ITP => H+ + Phosphate + IDP  (cytosol)
   Genes: CP046176_1_3762

46. ATP:IDP phosphotransferase, EC 2.7.4.6
   ATP + IDP <=> ADP + ITP  (cytosol)
   Genes: CP046176_1_3701

47. Inosine 5'-triphosphate pyrophosphohydrolase, EC 3.6.1.23, 3.6.1.9
   H2O + ITP => 2 H+ + PPi + IMP  (cytosol)
   Genes: CP046176_1_1281 or CP046176_1_243

48. ATP:dIDP phosphotransferase, EC 2.7.4.6
   ATP + dIDP <=> ADP + dITP  (cytosol)
   Genes: CP046176_1_3701

49. 2'-Deoxyinosine-5'-triphosphate pyrophosphohydrolase, EC 3.6.1.23, 3.6.1.9
   H2O + dITP => 2 H+ + PPi + dIMP  (cytosol)
   Genes: CP046176_1_1281 or CP046176_1_243

50. nucleoside-triphosphatase (dITP), EC 3.6.1.15
   H2O + dITP => H+ + Phosphate + dIDP  (cytosol)